One subsystem of AGORA2 Lactobacillus reuteri MM4 1A, a genome-scale metabolic model of Lactobacillus reuteri MM4 1A, version 2.01: 21 reactions and 17 genes.
Reactions are grouped by the subsystem they have in other AGORA2 strains.

1. alkaline phosphatase (Dihydroneopterin), EC 3.1.3.1
   7,8-dihydroneopterin 3-triphosphate(4-) + 3 Water -> Dihydroneopterin + 2 proton + 3 hydrogenphosphate  (cytoplasm)
   Genes: 548485.3.peg.68

2. dihydroneopterin aldolase, EC 4.1.2.25
   Dihydroneopterin -> 2-Amino-4-hydroxy-6-hydroxymethyl-7,8-dihydropteridine + glycolaldehyde  (cytoplasm)
   Genes: 548485.3.1587_7.peg

3. dihydropteroate synthase, EC 2.5.1.15
   2-Amino-4-hydroxy-6-hydroxymethyl-7,8-dihydropteridine + 4-Aminobenzoate -> Dihydropteroate + Water  (cytoplasm)
   Genes: 548485.3.peg.1592

4. dihydrofolate synthase, EC 6.3.2.12
   ATP + Dihydropteroate + L-glutamate -> ADP + 7,8-Dihydrofolate + proton + hydrogenphosphate  (cytoplasm)
   Genes: 548485.3.1590_11_19.peg or 548485.3.508_11_19.peg

5. dihydrofolate reductase, EC 1.5.1.3
   7,8-Dihydrofolate + Nicotinamide adenine dinucleotide phosphate <-> Folate + Nicotinamide adenine dinucleotide phosphate - reduced  (cytoplasm)
   Genes: 548485.3.peg.1159

6. Dihydrofolate Reductase, EC 1.5.1.3
   7,8-Dihydrofolate + proton + Nicotinamide adenine dinucleotide phosphate - reduced <-> Nicotinamide adenine dinucleotide phosphate + 5,6,7,8-Tetrahydrofolate  (cytoplasm)
   Genes: 548485.3.1159_12.peg

7. TetrahydrofolateL-glutamate gamma-ligase (ADP-forming), EC 6.3.2.17
   ATP + L-glutamate + 5,6,7,8-Tetrahydrofolate -> ADP + proton + hydrogenphosphate + Tetrahydrofolyl-[Glu](2)  (cytoplasm)
   Genes: 548485.3.1590_11_19.peg or 548485.3.508_11_19.peg

8. Formate-Tetrahydrofolate Ligase, EC 6.3.2.17
   ATP + Formate + 5,6,7,8-Tetrahydrofolate -> 10-Formyltetrahydrofolate + ADP + hydrogenphosphate  (cytoplasm)
   Genes: 548485.3.peg.18

9. Folylpolyglutamate Synthetase (10Fthf), EC 6.3.2.17
   10-Formyltetrahydrofolate + ATP + 4 L-glutamate -> 10-formyltetrahydrofolate-[Glu](5) + ADP + 3 Water + proton + hydrogenphosphate  (cytoplasm)
   Genes: 548485.3.peg.1590 or 548485.3.peg.508

10. Methenyltetrahydrofolate Cyclohydrolase, EC 3.5.4.9
   Water + 5,10-Methenyltetrahydrofolate <-> 10-Formyltetrahydrofolate + proton  (cytoplasm)
   Genes: 548485.3.peg.1504 or 548485.3.peg.18

11. 2-amino-4-hydroxy-6-hydroxymethyldihydropteridine diphosphokinase, EC 2.7.6.3
   2-Amino-4-hydroxy-6-hydroxymethyl-7,8-dihydropteridine + ATP -> 2-Amino-4-hydroxy-6-hydroxymethyl-7,8-dihydropteridine diphosphate + AMP + proton  (cytoplasm)
   Genes: 548485.3.1588.peg or 548485.3.1589_1.peg

12. dihydropteroate synthase, EC 2.5.1.15
   2-Amino-4-hydroxy-6-hydroxymethyl-7,8-dihydropteridine diphosphate + 4-Aminobenzoate -> Dihydropteroate + Diphosphate  (cytoplasm)
   Genes: 548485.3.1592.peg

13. Meso-diaminopimelate D-dehydrogenase, EC 1.4.1.16
   meso-2,6-Diaminoheptanedioate + Water + Nicotinamide adenine dinucleotide phosphate <-> proton + L-2-Amino-6-oxopimelate + Nicotinamide adenine dinucleotide phosphate - reduced + Ammonium  (cytoplasm)
   Genes: 548485.3.1006.peg

14. Dihydroneopterin triphosphate pyrophosphatase, EC 3.6.1.-
   7,8-dihydroneopterin 3-triphosphate(4-) + Water -> Dihydroneopterin monophosphate + proton + Diphosphate  (cytoplasm)

15. Dihydroneopterin monophosphate dephosphorylase, EC 3.6.1.-
   Dihydroneopterin monophosphate + Water -> Dihydroneopterin + hydrogenphosphate  (cytoplasm)

16. 5-Formethyltetrahydrofolate Cyclo-Ligase, EC 6.3.3.2
   5-formyltetrahydrofolate(2-) + ATP -> ADP + 5,10-Methenyltetrahydrofolate + hydrogenphosphate  (cytoplasm)
   Genes: 548485.3.peg.1477

17. Methylenetetrahydrofolate Dehydrogenase (NADP), EC 1.5.1.5
   5,10-Methylenetetrahydrofolate + Nicotinamide adenine dinucleotide phosphate <-> 5,10-Methenyltetrahydrofolate + Nicotinamide adenine dinucleotide phosphate - reduced  (cytoplasm)
   Genes: 548485.3.peg.1504

18. GTP 7, 8-8, 9-Dihydrolase, EC 3.5.4.16
   GTP + Water -> Formamidopyrimidine nucleoside triphosphate  (cytoplasm)
   Genes: 548485.3.peg.1589

19. Formamidopyrimidine Nucleoside Triphosphate 7, 8-8, 9-Dihydrolase, EC 3.5.4.16
   Formamidopyrimidine nucleoside triphosphate + Water -> 2,5-Diaminopyrimidine nucleoside triphosphate + Formate + proton  (cytoplasm)
   Genes: 548485.3.peg.1589

20. GTP 7, 8-8, 9-Dihydrolase, EC 3.5.4.16
   2,5-Diaminopyrimidine nucleoside triphosphate -> 2,5-Diamino-6-(5-triphosphoryl-3,4-trihydroxy-2-oxopentyl)- amino-4-oxopyrimidine  (cytoplasm)
   Genes: 548485.3.peg.1589

21. 2-Amino-4-Hydroxy-6- (Erythro-1, 2, 3-Trihydroxypropyl) Dihydropteridine Triphosphate 7, 8-8, 9-Dihydrolase, EC 3.5.4.16
   7,8-dihydroneopterin 3-triphosphate(4-) + Water -> 2,5-Diamino-6-(5-triphosphoryl-3,4-trihydroxy-2-oxopentyl)- amino-4-oxopyrimidine  (cytoplasm)
   Genes: 548485.3.peg.1589

Genes: 548485.3.peg.68, 548485.3.1006.peg, 548485.3.peg.1159, 548485.3.1159_12.peg, 548485.3.1590_11_19.peg, 548485.3.508_11_19.peg, 548485.3.1587_7.peg, 548485.3.peg.1592, 548485.3.1592.peg, 548485.3.peg.1590, 548485.3.peg.508, 548485.3.peg.1477, 548485.3.peg.18, 548485.3.1588.peg, 548485.3.1589_1.peg, 548485.3.peg.1504, 548485.3.peg.1589

Subsystem: Folate metabolism